AGORA2 Mycobacterium abscessus 5S 1215: Exchange/demand reaction
Organism: Mycobacterium abscessus 5S 1215
143 reactions and 110 genes.
Reactions are grouped by the subsystem they have in other AGORA2 strains.

1. Demand for ATP, Cytosolic
   ATP + H2O -> ADP + H+ + phosphate  (cytoplasm)
   MetaNetX MNXR892

2. DNA replication
   -> DNA replication  (cytoplasm)
   Genes: HJ84_RS25100 and HJ84_RS04945 and HJ84_RS15620 and HJ84_RS24385 and HJ84_RS20615 and HJ84_RS18485 and unknown gene and (HJ84_RS05245 or HJ84_RS15300 or HJ84_RS18120) and unknown gene and HJ84_RS04970 and HJ84_RS24395 and HJ84_RS12645 and unknown gene and HJ84_RS13120 and unknown gene and HJ84_RS04965 and (HJ84_RS12095 or HJ84_RS03305) and HJ84_RS18855 and HJ84_RS04895 and HJ84_RS02750 and unknown gene and (HJ84_RS03640 or HJ84_RS07400) and HJ84_RS20610

3. Protein biosynthesis
   -> Protein biosynthesis  (cytoplasm)
   Genes: HJ84_RS09640 and HJ84_RS10240 and HJ84_RS0125690 and HJ84_RS20830 and HJ84_RS10010 and HJ84_RS20680 and HJ84_RS10000 and HJ84_RS12850 and HJ84_RS10035 and HJ84_RS0125850 and HJ84_RS10255 and (HJ84_RS12945 or HJ84_RS24985) and HJ84_RS04135 and (HJ84_RS24995 or HJ84_RS10075) and HJ84_RS10110 and HJ84_RS10130 and HJ84_RS10230 and HJ84_RS13225 and HJ84_RS10005 and HJ84_RS13205 and HJ84_RS13845 and unknown gene and HJ84_RS10120 and HJ84_RS09850 and HJ84_RS09715 and HJ84_RS03270 and HJ84_RS10125 and unknown gene and HJ84_RS09995 and HJ84_RS10020 and HJ84_RS02445 and HJ84_RS13430 and HJ84_RS09990 and HJ84_RS18490 and HJ84_RS10070 and HJ84_RS18370 and HJ84_RS05125 and unknown gene and HJ84_RS18345 and HJ84_RS10015 and HJ84_RS05255 and unknown gene and HJ84_RS24235 and HJ84_RS10105 and HJ84_RS05240 and HJ84_RS09845 and HJ84_RS10235 and HJ84_RS20780 and HJ84_RS10065 and HJ84_RS09720 and HJ84_RS15905 and HJ84_RS12660 and HJ84_RS20775 and unknown gene and (HJ84_RS24990 or HJ84_RS09600) and (HJ84_RS12665 or HJ84_RS06135) and HJ84_RS10060 and HJ84_RS10340 and HJ84_RS10115 and HJ84_RS10030 and (HJ84_RS02760 or HJ84_RS22805) and (HJ84_RS25000 or HJ84_RS05250) and HJ84_RS23995 and HJ84_RS12705 and HJ84_RS02315 and HJ84_RS02565 and HJ84_RS20835 and HJ84_RS10245 and HJ84_RS18375 and HJ84_RS10660 and HJ84_RS10040 and HJ84_RS02480 and HJ84_RS10025 and (HJ84_RS24975 or HJ84_RS17445) and HJ84_RS24125 and HJ84_RS17405 and HJ84_RS15720

4. RNA transcription
   -> RNA transcription  (cytoplasm)
   Genes: HJ84_RS13065 and HJ84_RS10250 and HJ84_RS09760 and HJ84_RS05075 and HJ84_RS14330 and HJ84_RS09755 and unknown genes and HJ84_RS0125570 and HJ84_RS26825 and unknown gene and HJ84_RS13735 and unknown gene

Boundary reactions, cytoplasm, leaves the system: 4-Hydroxy-benzyl alcohol; 5-deoxyribose; S-Adenosyl-4-methylthio-2-oxobutanoate; Sodium; Biotin; 5-Deoxyadenosine; teichuronic acid (GlcA + GalNac, 45 repeating unit); [ThiS protein].

Boundary reactions, extracellular, both ways: 1,2-Diacyl-sn-glycerol (dioctadecanoyl, n-C18:0); 4-Aminobutanoate; 5-Aminosalicylic Acid (Mesalamine); L-cysteate(1-); Acetate; N-Acetyl-5-Aminosalicylic Acid; N-Acetylisoniazid; Adenosine; Adenosylcobalamin; D-alanine; L-alanine; L-alanyl-L-aspartate; L-alanyl-L-glutamine; L-alanyl-L-glutamate; L-alanylglycine; L-alanyl-L-histidine; L-alanyl-L-leucine; L-alanyl-L-threonine; Allantoin; L-arabinose; L-arginine; butanesulfonate; benzoate; Benzamide; calcium(2+); Cob(I)alamin; Cob(II)alamin; Cadmium; L-cysteinylglycine; Citrate; Chloride; Carbon dioxide; Co2+; cytosine; Cu2+; Cytidine; 2-deoxyadenosine; Deoxycytidine; Gemcitabine; 2,2-Difluorodeoxyuridine; Deoxyguanosine; 2,3-dihydroxicinnamic acid; 3-(2,3-Dihydroxyphenyl)propanoate; Deoxyinosine; Deoxyuridine; Ethanolamine; ethanesulfonate; Fe2+; Fe3+; glycolaldehyde; D-glucose; L-glutamine; Glycine; Glycyl-L-asparagine; Glycyl-L-aspartate; glycine betaine; Glycerol; Gly-Cys; Glycyl-L-glutamine; Glycyl-L-glutamate; Glycylleucine; Glycyl-L-methionine; Glycylphenylalanine; Glycylproline; Glycyl-L-tyrosine; Guanosine; proton; Water; hexanesulfonate; Hg2+; L-histidine; Hypoxanthine; Inosine; Isethionic acid; Isoniazid; potassium; L-lysine; Maltose; Maltohexaose; maltotriose; D-Mannose; D-Methionine; L-methionine; L-methionyl-L-alanine; L-methionine-R-sulfoxide; L-Methionine Sulfoxide; magnesium; Mn2+; 3-(n-Morpholino)Propanesulfonic Acid; Menaquinone 8; methanesulfonate; Sodium; Nicotinate; Ammonium; nickel; NMN; Nitrite; Nitrate; O2; Ornithine; oxalate(2-); Lead; L-phenylalanine; Protoheme; hydrogenphosphate; Pimelate; (R)-Pantothenate; Diphosphate; L-proline; R406; R788 (Fostamatinib); D-serine; L-serine; sulfate; Spermidine; Succinate; sulfoacetate; Taurine; Thiamin; Thymidine; L-tryptophan; thiosulfate(2-); L-tyrosine; uracil; Uridine; Xanthine; Zinc.

Boundary reactions, cytoplasm, both ways: Produced biomass; Peptidoglycan polymer (n-1 subunits); Sulfur; Thiocarboxy-[ThiS protein].